AGORA2 Escherichia coli MP020980 1: genome-scale metabolic model of Escherichia coli MP020980 1 (version 2.01)
AGORA2 reconstructs the metabolism of human-associated microbes: drafts from KBase/ModelSEED refined with the DEMETER pipeline (Heinken et al. 2023, PMID 36658342).

The model has 3619 reactions, 3144 metabolites and 1429 genes. Metabolites by compartment: cytosol 2018, extracellular space 563, periplasm 563.

Subsystems (reactions, genes):
- Transport, periplasmatic: 1158, 0
- Exchange/demand reaction: 583, 128
- Glycerophospholipid metabolism: 206, 76
- Drug metabolism: 184, 3
- Fatty acid synthesis: 132, 11
- Nucleotide interconversion: 86, 79
- Arginine and proline metabolism: 43, 68
- Cell wall biosynthesis: 39, 39
- Reactions with no subsystem: 39, 19
- Glycolysis/gluconeogenesis: 38, 67
- Pyruvate metabolism: 34, 69
- Fructose and mannose metabolism: 34, 56
- Xenobiotics metabolism: 34, 37
- Valine, leucine, and isoleucine metabolism: 33, 38
- Phenylalanine metabolism: 33, 39
- Pentose and glucuronate interconversions: 30, 49
- Pentose phosphate pathway: 30, 41
- Lipopolysaccharide biosynthesis: 30, 30
- Folate metabolism: 29, 40
- Ubiquinone and other terpenoid-quinone biosynthesis: 28, 18
- Citric acid cycle: 26, 39
- Methionine and cysteine metabolism: 26, 36
- Starch and sucrose metabolism: 26, 34
- Flavonoid, isoflavonoid, and polyphenol metabolism: 24, 24
- Glycine, serine, alanine, and threonine metabolism: 23, 39
- Pyrimidine synthesis: 23, 22
- Fatty acid oxidation: 22, 24
- Vitamin B12 metabolism: 22, 15
- Lysine metabolism: 21, 24
- Glyoxylate and dicarboxylate metabolism: 20, 42
- NAD metabolism: 20, 30
- Terpenoid backbone biosynthesis: 20, 16
- Biotin metabolism: 19, 13
- Tyrosine metabolism: 18, 29
- Tryptophan metabolism: 18, 29
- Aminosugar metabolism: 18, 31
- Peptide metabolism: 18, 9
- Purine catabolism: 17, 26
- Galactose metabolism: 17, 23
- Pyrimidine catabolism: 16, 19
- Propanoate metabolism: 16, 31
- Miscellaneous: 16, 30
- Vitamin B2 metabolism: 16, 21
- Histidine metabolism: 16, 19
- Vitamin B6 metabolism: 15, 19
- Thiamine metabolism: 15, 23
- CoA synthesis: 13, 11
- Sulfur metabolism: 13, 22
- Purine synthesis: 13, 14
- Sphingolipid metabolism: 13, 8
- Glutathione metabolism: 12, 22
- Alanine and aspartate metabolism: 12, 19
- Glutamate metabolism: 11, 21
- Inositol phosphate metabolism: 11, 10
- Butanoate metabolism: 10, 11
- Urea cycle: 9, 21
- Heme synthesis: 9, 11
- Ascorbate and aldarate metabolism: 8, 13
- Beta-alanine metabolism: 8, 20
- Nucleotide sugar metabolism: 7, 18
- N-glycan degradation: 7, 8
- Nitrogen metabolism: 7, 7
- Aminobenzoate degradation: 6, 7
- Bile acid metabolism: 6, 2
- Plant polysaccharide degradation: 6, 6
- Others: 6, 9
- Vitamin A metabolism: 6, 13
- Methane metabolism: 5, 6
- Cholesterol metabolism: 5, 5
- O-glycan degradation: 5, 3
- Unassigned: 5, 8
- Nucleotide salvage pathway: 4, 6
- Phenylpropanoid biosynthesis: 4, 2
- Squalene and cholesterol synthesis: 4, 6
- Geraniol degradation: 4, 9
- Zeatin biosynthesis: 3, 3
- Fluorobenzoate degradation: 3, 1
- Benzoate degradation: 3, 2
- Tetrahydrobiopterin metabolism: 3, 2
- Fatty acid biosynthesis: 3, 2
- ROS detoxification: 3, 11
- Toluene degradation: 2, 3
- Atrazine degradation: 2, 4
- Steroid metabolism: 2, 4
- Biosynthesis of siderophore group nonribosomal peptides: 2, 2
- Primary amine metabolism: 2, 2
- Diterpenoid biosynthesis: 2, 1
- tRNA Charging: 2, 3
- Bile acid synthesis: 2, 9
- Taurine and hypotaurine metabolism: 2, 9
- Histone phosphorylation: 2, 5
- Limonene and pinene degradation: 2, 3
- Naphthalene degradation: 2, 4
- CoA catabolism: 2, 3
- Carbon fixation pathways in prokaryotes: 1, 4
- Glycine, serine and threonine metabolism: 1, 1
- Transport, extracellular: 1, 0
- C5-branched dibasic acid metabolism: 1, 2
- Nicotine degradation: 1, 1
- Heparan sulfate degradation: 1, 1
- Glycosphingolipid metabolism: 1, 2
- Arachidonic acid metabolism: 1, 2
- D-Arginine and D-ornithine metabolism: 1, 2
- Cyanoamino acid metabolism: 1, 3
- Oxidative phosphorylation: 1, 2
- Lipoate metabolism: 1, 2
- Carbon fixation in photosynthetic organisms: 1, 1
- Isoquinoline alkaloid biosynthesis: 1, 1
- Selenoamino acid metabolism: 1, 3